AGORA2 Salmonella enterica subsp enterica serovar Montevideo str 531954: Peptide metabolism
Organism: Salmonella enterica subsp enterica serovar Montevideo str 531954
18 reactions and 9 genes.

- L-alanyl-L-aspartate + H2O <=> L-alanine + L-aspartate in the cytosol. Hydrolysis of L-alanyl-L-aspartate (EC 3.4.11.23), encoded by (WP_001018214.1 or SEEM954_RS36300) or SEEM954_RS28035 or SEEM954_RS31480 or SEEM954_RS27280 or SEEM954_RS30930 or (WP_000133546.1 or SEEM954_RS39610) or (SEEM954_RS28160 or SEEM954_RS30930).
- L-alanyl-L-glutamine + H2O <=> L-alanine + L-glutamine in the cytosol. Hydrolysis of L-alanyl-L-glutamine (EC 3.4.11.23), encoded by (SEEM954_RS36300 or WP_001018214.1) or SEEM954_RS28035 or SEEM954_RS31480 or SEEM954_RS27280 or SEEM954_RS30930 or (SEEM954_RS39610 or WP_000133546.1) or (SEEM954_RS28160 or SEEM954_RS30930).
- L-alanyl-L-glutamate + H2O <=> L-alanine + L-glutamate in the cytosol. Hydrolysis of L-alanyl-L-glutamate (EC 3.4.11.23), encoded by (WP_001018214.1 or SEEM954_RS36300) or SEEM954_RS28035 or SEEM954_RS31480 or SEEM954_RS27280 or SEEM954_RS30930 or (SEEM954_RS39610 or WP_000133546.1) or (SEEM954_RS30930 or SEEM954_RS28160).
- L-alanylglycine + H2O <=> L-alanine + Glycine in the cytosol. Hydrolysis of L-alanylglycine (EC 3.4.11.23), encoded by (SEEM954_RS36300 or WP_001018214.1) or SEEM954_RS28035 or SEEM954_RS31480 or SEEM954_RS27280 or SEEM954_RS30930 or (SEEM954_RS39610 or WP_000133546.1) or (SEEM954_RS30930 or SEEM954_RS28160).
- L-alanyl-L-histidine + H2O <=> L-alanine + L-histidine in the cytosol. Hydrolysis of L-alanyl-L-histidine (EC 3.4.11.23), encoded by (WP_001018214.1 or SEEM954_RS36300) or SEEM954_RS28035 or SEEM954_RS31480 or SEEM954_RS27280 or SEEM954_RS30930 or (WP_000133546.1 or SEEM954_RS39610) or (SEEM954_RS28160 or SEEM954_RS30930).
- L-alanyl-L-leucine + H2O <=> L-alanine + L-leucine in the cytosol. Hydrolysis of L-alanyl-L-leucine (EC 3.4.11.23), encoded by (WP_001018214.1 or SEEM954_RS36300) or SEEM954_RS28035 or SEEM954_RS31480 or SEEM954_RS27280 or SEEM954_RS30930 or (SEEM954_RS39610 or WP_000133546.1) or (SEEM954_RS28160 or SEEM954_RS30930).
- L-alanyl-L-threonine + H2O <=> L-alanine + L-threonine in the cytosol. Hydrolysis of L-alanyl-L-threonine (EC 3.4.11.23), encoded by (WP_001018214.1 or SEEM954_RS36300) or SEEM954_RS28035 or SEEM954_RS31480 or SEEM954_RS27280 or SEEM954_RS30930 or (SEEM954_RS39610 or WP_000133546.1) or (SEEM954_RS30930 or SEEM954_RS28160).
- H2O + L-methionyl-L-alanine <=> L-alanine + L-methionine in the cytosol. Hydrolysis of L-methionyl-L-alanine (EC 3.4.11.23), encoded by (SEEM954_RS36300 or WP_001018214.1) or SEEM954_RS28035 or SEEM954_RS31480 or SEEM954_RS27280 or SEEM954_RS30930 or (WP_000133546.1 or SEEM954_RS39610) or (SEEM954_RS30930 or SEEM954_RS28160).
- Glycyl-L-methionine + H2O <=> Glycine + L-methionine in the cytosol. Hydrolysis of Glycyl-L-methionine (EC 3.4.11.23), encoded by (SEEM954_RS36300 or WP_001018214.1) or SEEM954_RS28035 or SEEM954_RS31480 or SEEM954_RS27280 or SEEM954_RS30930 or (SEEM954_RS39610 or WP_000133546.1) or (SEEM954_RS28160 or SEEM954_RS30930).
- Glycyl-L-asparagine + H2O <=> L-asparagine + Glycine in the cytosol. Hydrolysis of Glycyl-L-asparagine (EC 3.4.11.23), encoded by (SEEM954_RS36300 or WP_001018214.1) or SEEM954_RS28035 or SEEM954_RS31480 or SEEM954_RS27280 or SEEM954_RS30930 or (SEEM954_RS39610 or WP_000133546.1) or (SEEM954_RS28160 or SEEM954_RS30930).
- Glycyl-L-aspartate + H2O <=> L-aspartate + Glycine in the cytosol. Hydrolysis of Glycyl-L-aspartate (EC 3.4.11.23), encoded by (WP_001018214.1 or SEEM954_RS36300) or SEEM954_RS28035 or SEEM954_RS31480 or SEEM954_RS27280 or SEEM954_RS30930 or (WP_000133546.1 or SEEM954_RS39610) or (SEEM954_RS28160 or SEEM954_RS30930).
- Glycyl-L-glutamine + H2O <=> L-glutamine + Glycine in the cytosol. Hydrolysis of Glycyl-L-glutamine (EC 3.4.11.23), encoded by (WP_001018214.1 or SEEM954_RS36300) or SEEM954_RS28035 or SEEM954_RS31480 or SEEM954_RS27280 or SEEM954_RS30930 or (WP_000133546.1 or SEEM954_RS39610) or (SEEM954_RS30930 or SEEM954_RS28160).
- Glycyl-L-glutamate + H2O <=> L-glutamate + Glycine in the cytosol. Hydrolysis of Glycyl-L-glutamate (EC 3.4.11.23), encoded by (WP_001018214.1 or SEEM954_RS36300) or SEEM954_RS28035 or SEEM954_RS31480 or SEEM954_RS27280 or SEEM954_RS30930 or (WP_000133546.1 or SEEM954_RS39610) or (SEEM954_RS28160 or SEEM954_RS30930).
- Glycylleucine + H2O <=> Glycine + L-leucine in the cytosol. Hydrolysis of Glycylleucine (EC 3.4.11.2), encoded by (SEEM954_RS36300 or WP_001018214.1) or SEEM954_RS28035 or SEEM954_RS31480 or SEEM954_RS27280 or SEEM954_RS30930 or (WP_000133546.1 or SEEM954_RS39610) or (SEEM954_RS30930 or SEEM954_RS28160).
- Glycylphenylalanine + H2O <=> Glycine + L-phenylalanine in the cytosol. Hydrolysis of Glycylphenylalanine (EC 3.4.11.2), encoded by (WP_001018214.1 or SEEM954_RS36300) or SEEM954_RS28035 or SEEM954_RS31480 or SEEM954_RS27280 or SEEM954_RS30930 or (SEEM954_RS39610 or WP_000133546.1) or (SEEM954_RS28160 or SEEM954_RS30930).
- Glycylproline + H2O <=> Glycine + L-proline in the cytosol. Hydrolysis of Prolylglycine (EC 3.4.13.18), encoded by (SEEM954_RS36300 or WP_001018214.1) or SEEM954_RS28035 or SEEM954_RS31480 or SEEM954_RS27280 or SEEM954_RS30930 or (WP_000133546.1 or SEEM954_RS39610) or (SEEM954_RS28160 or SEEM954_RS30930).
- Glycyl-L-tyrosine + H2O <=> Glycine + L-tyrosine in the cytosol. Hydrolysis of Glycyl-L-tyrosine (EC 3.4.11.23), encoded by (WP_001018214.1 or SEEM954_RS36300) or SEEM954_RS28035 or SEEM954_RS31480 or SEEM954_RS27280 or SEEM954_RS30930 or (WP_000133546.1 or SEEM954_RS39610) or (SEEM954_RS30930 or SEEM954_RS28160).
- Gly-Cys + H2O => L-cysteine + Glycine in the cytosol. Gly-Cys aminopeptidase, encoded by (WP_001018214.1 or SEEM954_RS36300) or SEEM954_RS28035 or SEEM954_RS31480 or SEEM954_RS27280 or SEEM954_RS30930 or (WP_000133546.1 or SEEM954_RS39610) or (SEEM954_RS30930 or SEEM954_RS28160).

Genes: WP_001018214.1, SEEM954_RS36300, SEEM954_RS28035, SEEM954_RS31480, SEEM954_RS27280, SEEM954_RS30930, WP_000133546.1, SEEM954_RS39610, SEEM954_RS28160